Pyruvate metabolism in an organism or community that the file does not name
Subsystem of iEC55989_1330 (pascalaldo/bigg_models_data), a genome-scale metabolic model of an organism or community that the file does not name. It holds 12 reactions and 29 genes.
The model file names no subsystems; reactions are grouped by the subsystem or pathway that their identifiers have in BiGG, VMH, KEGG or MetaCyc, so a group may be only a fragment of its pathway.

- Acetate + ATP <-> Acetyl phosphate + ADP in the cytosol. acetate kinase (EC 2.7.2.1, 2.7.2.15), encoded by EC55989_3532 or EC55989_2540 or EC55989_2027.
- Acetyl-CoA + Phosphate <-> Acetyl phosphate + Coenzyme A in the cytosol. phosphotransacetylase (EC 2.3.1.8), encoded by EC55989_2541 or EC55989_2738.
- Acetate + ATP + Coenzyme A -> Acetyl-CoA + AMP + Diphosphate in the cytosol. acetyl-CoA synthetase (EC 6.2.1.1), encoded by EC55989_4564.
- Acetaldehyde + Coenzyme A + Nicotinamide adenine dinucleotide <-> Acetyl-CoA + H+ + Nicotinamide adenine dinucleotide - reduced in the cytosol. acetaldehyde dehydrogenase (acetylating) (EC 1.2.1.10), encoded by EC55989_0358 or EC55989_1337.
- Coenzyme A + 2 flavodoxin semi oxidized + Pyruvate <-> Acetyl-CoA + CO2 + 2 Flavodoxin reduced + H+ in the cytosol. pyruvate synthase, encoded by (EC55989_0671 and EC55989_1513) or (EC55989_3181 and EC55989_1513).
- Ethanol + Nicotinamide adenine dinucleotide <-> Acetaldehyde + H+ + Nicotinamide adenine dinucleotide - reduced in the cytosol. alcohol dehydrogenase (ethanol) (EC 1.1.1.1, 1.1.1.71), encoded by EC55989_1610 or EC55989_1337 or EC55989_0365.
- D-Lactate + Nicotinamide adenine dinucleotide <-> H+ + Nicotinamide adenine dinucleotide - reduced + Pyruvate in the cytosol. D-lactate dehydrogenase (EC 1.1.1.28), encoded by EC55989_2383 or EC55989_1516.
- Coenzyme A + Pyruvate -> Acetyl-CoA + Formate in the cytosol. pyruvate formate lyase (EC 2.3.1.54), encoded by (EC55989_0947 and EC55989_3531) or (EC55989_4433 and EC55989_4434) or ((EC55989_0947 and EC55989_3531) and EC55989_2868).
- Formate + H+ -> CO2 + H2 in the cytosol. Formate-hydrogen lyase, encoded by EC55989_4574 and EC55989_2985 and EC55989_2986 and EC55989_2772 and EC55989_2988 and EC55989_2989 and EC55989_2990. Closed in the default model.
- Coenzyme A + flavodoxin-oxidized + H+ + Pyruvate -> Acetyl-CoA + CO2 + flavodoxin-reduced in the cytosol. Pyruvate flavodoxin oxidoreductase (EC 1.2.7.-, 1.2.7.1), encoded by (EC55989_0671 and EC55989_1513) or (EC55989_3181 and EC55989_1513).
- Flavin adenine dinucleotide oxidized + L-Malate -> Flavin adenine dinucleotide reduced + Oxaloacetate in the cytosol. (S)-Malate:(acceptor) oxidoreductase (EC 1.1.5.4), encoded by EC55989_2465.
- H+ + Oxaloacetate -> CO2 + Pyruvate in the cytosol. oxaloacetate decarboxylase (EC 1.1.1.38, 1.1.1.40, 4.1.1.3), encoded by EC55989_2028.

Genes: EC55989_0358, EC55989_1337, EC55989_3532, EC55989_2540, EC55989_2027, EC55989_4564, EC55989_1610, EC55989_0365, EC55989_4574, EC55989_2985, EC55989_2986, EC55989_2772, EC55989_2988, EC55989_2989, EC55989_2990, EC55989_2383, EC55989_1516, EC55989_2028, EC55989_0947, EC55989_3531, EC55989_4433, EC55989_4434, EC55989_2868, EC55989_0671, EC55989_1513, EC55989_3181, EC55989_2541, EC55989_2738, EC55989_2465